# Terpenoid backbone biosynthesis - Brevundimonas sp. DS20
KEGG pathway brd00900
Organism: Brevundimonas sp. DS20 (Prokaryotes > Bacteria > Alphaproteobacteria > Brevundimonas)
Genes are placed on KEGG's reference pathway by orthology. The organism may not use every step.
Class: Metabolism > Metabolism of terpenoids and polyketides

Terpenoids, also known as isoprenoids, are a large class of natural products consisting of isoprene (C5) units. There are two biosynthetic pathways, the mevalonate pathway and the non-mevalonate pathway or the MEP/DOXP pathway, for the terpenoid building blocks: isopentenyl diphosphate (IPP) and dimethylallyl diphosphate (DMAPP). The action of prenyltransferases then generates higher-order building blocks: geranyl diphosphate (GPP), farsenyl diphosphate (FPP), and geranylgeranyl diphosphate (GGPP), which are the precursors of monoterpenoids (C10), sesquiterpenoids (C15), and diterpenoids (C20), respectively. Condensation of these building blocks gives rise to the precursors of sterols (C30) and carotenoids (C40). The MEP/DOXP pathway is absent in higher animals and fungi, but in green plants the MEP/DOXP and mevalonate pathways co-exist in separate cellular compartments. The MEP/DOXP pathway, operating in the plastids, is responsible for the formation of essential oil monoterpenes and linalyl acetate, some sesquiterpenes, diterpenes, and carotenoids and phytol. The mevalonate pathway, operating in the cytosol, gives rise to triterpenes, sterols, and most sesquiterpenes.

## C5 isoprenoid biosynthesis, non-mevalonate pathway (module M00096, complete in this genome)
1) D-Glyceraldehyde 3-phosphate + Pyruvate <=> 1-Deoxy-D-xylulose 5-phosphate. Pyruvate + D-Glyceraldehyde 3-phosphate <=> 1-Deoxy-D-xylulose 5-phosphate + CO2 (R05636, EC 2.2.1.7). Catalysed by 1-deoxy-D-xylulose-5-phosphate synthase: JL11_15695.
2) 1-Deoxy-D-xylulose 5-phosphate => 2-C-Methyl-D-erythritol 4-phosphate. 2-C-Methyl-D-erythritol 4-phosphate + NADP+ <=> 1-Deoxy-D-xylulose 5-phosphate + NADPH + H+ (R05688, EC 1.1.1.267). Catalysed by 1-deoxy-D-xylulose-5-phosphate reductoisomerase: JL11_10105.
3) 2-C-Methyl-D-erythritol 4-phosphate => 4-(Cytidine 5'-diphospho)-2-C-methyl-D-erythritol. 2-C-Methyl-D-erythritol 4-phosphate + CTP <=> 4-(Cytidine 5'-diphospho)-2-C-methyl-D-erythritol + Diphosphate (R05633, EC 2.7.7.60). Catalysed by 2-C-methyl-D-erythritol 4-phosphate cytidylyltransferase / 2-C-methyl-D-erythritol 2,4-cyclodiphosphate synthase: JL11_12290.
4) 4-(Cytidine 5'-diphospho)-2-C-methyl-D-erythritol => 2-Phospho-4-(cytidine 5'-diphospho)-2-C-methyl-D-erythritol. 4-(Cytidine 5'-diphospho)-2-C-methyl-D-erythritol + ATP <=> 2-Phospho-4-(cytidine 5'-diphospho)-2-C-methyl-D-erythritol + ADP (R05634, EC 2.7.1.148). Catalysed by 4-diphosphocytidyl-2-C-methyl-D-erythritol kinase: JL11_15605.
5) 2-Phospho-4-(cytidine 5'-diphospho)-2-C-methyl-D-erythritol => 2-C-Methyl-D-erythritol 2,4-cyclodiphosphate. 2-Phospho-4-(cytidine 5'-diphospho)-2-C-methyl-D-erythritol <=> 2-C-Methyl-D-erythritol 2,4-cyclodiphosphate + CMP (R05637, EC 4.6.1.12). Catalysed by 2-C-methyl-D-erythritol 4-phosphate cytidylyltransferase / 2-C-methyl-D-erythritol 2,4-cyclodiphosphate synthase: JL11_12290.
6) 2-C-Methyl-D-erythritol 2,4-cyclodiphosphate => 1-Hydroxy-2-methyl-2-butenyl 4-diphosphate. 2-C-Methyl-D-erythritol 2,4-cyclodiphosphate + 2 Reduced ferredoxin <=> 1-Hydroxy-2-methyl-2-butenyl 4-diphosphate + H2O + 2 Oxidized ferredoxin (R08689, EC 1.17.7.1). Catalysed by (E)-4-hydroxy-3-methylbut-2-enyl-diphosphate synthase: JL11_02480. Alternatively: 1-Hydroxy-2-methyl-2-butenyl 4-diphosphate + H2O + Oxidized flavodoxin <=> 2-C-Methyl-D-erythritol 2,4-cyclodiphosphate + Reduced flavodoxin (R10859, EC 1.17.7.3). Catalysed by (E)-4-hydroxy-3-methylbut-2-enyl-diphosphate synthase: JL11_02480.
7) 1-Hydroxy-2-methyl-2-butenyl 4-diphosphate => Isopentenyl diphosphate. 1-Hydroxy-2-methyl-2-butenyl 4-diphosphate + 2 Reduced ferredoxin + 2 H+ <=> Isopentenyl diphosphate + 2 Oxidized ferredoxin + H2O (R05884, EC 1.17.7.4). Catalysed by 4-hydroxy-3-methylbut-2-en-1-yl diphosphate reductase: ispH (JL11_14515).
8) Isopentenyl diphosphate <=> Dimethylallyl diphosphate (R01123, EC 5.3.3.2). Catalysed by isopentenyl-diphosphate Delta-isomerase: JL11_05920.

## C10-C20 isoprenoid biosynthesis, bacteria (module M00364, complete in this genome)
1) Dimethylallyl diphosphate + Isopentenyl diphosphate => Geranyl diphosphate. Dimethylallyl diphosphate + Isopentenyl diphosphate <=> Diphosphate + Geranyl diphosphate (R01658, EC 2.5.1.1). Catalysed by farnesyl diphosphate synthase: JL11_15700; geranylgeranyl diphosphate synthase, type II: JL11_05915.
2) Geranyl diphosphate + Isopentenyl diphosphate => trans,trans-Farnesyl diphosphate. Geranyl diphosphate + Isopentenyl diphosphate <=> Diphosphate + trans,trans-Farnesyl diphosphate (R02003, EC 2.5.1.10). Catalysed by farnesyl diphosphate synthase: JL11_15700; geranylgeranyl diphosphate synthase, type II: JL11_05915.
3) trans,trans-Farnesyl diphosphate + Isopentenyl diphosphate => Geranylgeranyl diphosphate. trans,trans-Farnesyl diphosphate + Isopentenyl diphosphate <=> Diphosphate + Geranylgeranyl diphosphate (R02061, EC 2.5.1.29). Catalysed by geranylgeranyl diphosphate synthase, type II: JL11_05915.

## Further reactions
- Acetyl-CoA <=> Acetoacetyl-CoA. 2 Acetyl-CoA <=> CoA + Acetoacetyl-CoA (R00238, EC 2.3.1.16, 2.3.1.9). Catalysed by acetyl-CoA C-acetyltransferase: JL11_00550, JL11_01275, JL11_03180; acetyl-CoA acyltransferase: JL11_01410.
- trans-Anhydromevalonate 5-phosphate => Isopentenyl phosphate. trans-Anhydromevalonate 5-phosphate <=> Isopentenyl phosphate + CO2 (R12895, EC 4.1.1.126). Catalysed by flavin prenyltransferase: JL11_09280.
- 1-Hydroxy-2-methyl-2-butenyl 4-diphosphate => Dimethylallyl diphosphate. Dimethylallyl diphosphate + 2 Oxidized ferredoxin + H2O <=> 1-Hydroxy-2-methyl-2-butenyl 4-diphosphate + 2 Reduced ferredoxin + 2 H+ (R08210, EC 1.17.7.4). Catalysed by 4-hydroxy-3-methylbut-2-en-1-yl diphosphate reductase: ispH.
- trans,trans-Farnesyl diphosphate => di-trans,poly-cis-Undecaprenyl diphosphate. trans,trans-Farnesyl diphosphate + 8 Isopentenyl diphosphate <=> di-trans,poly-cis-Undecaprenyl diphosphate + 8 Diphosphate (R06447, EC 2.5.1.31). Catalysed by undecaprenyl diphosphate synthase: JL11_10095.
- trans,trans-Farnesyl diphosphate => all-trans-Octaprenyl diphosphate. trans,trans-Farnesyl diphosphate + 5 Isopentenyl diphosphate <=> all-trans-Octaprenyl diphosphate + 5 Diphosphate (R09248, EC 2.5.1.90). Catalysed by octaprenyl-diphosphate synthase: JL11_13730.

## Modules complete in this genome
- C10-C20 isoprenoid biosynthesis, bacteria (M00364)
- C5 isoprenoid biosynthesis, non-mevalonate pathway (M00096)
